Transport, ER to ER membrane in Yarrowia lipolytica CLIB122
Subsystem of blankName (bioengtaltech/eciYali5-GEM), a genome-scale metabolic model of Yarrowia lipolytica CLIB122. It holds 4 reactions.

1. lignoceric acid transport, ER membrane-ER
   lignoceric acid [endoplasmic reticulum membrane] <-> lignoceric acid [endoplasmic reticulum]

2. cerotic acid transport, ER membrane-ER
   cerotic acid [endoplasmic reticulum membrane] <-> cerotic acid [endoplasmic reticulum]

3. ergosterol transport, ER-ER membrane
   ergosterol [endoplasmic reticulum] <-> ergosterol [endoplasmic reticulum membrane]

4. phosphate transport, ER-ER membrane
   phosphate [endoplasmic reticulum] -> phosphate [endoplasmic reticulum membrane]